Model Exported from COBRA Toolbox (Bhagyasri20/Bhagya-sri_projects): Transport, extracellular (part 12 of 14)
Organism: Homo sapiens
1804 reactions and 254 genes.

1458. Transport of 3-Hydroxy-Adipate, Extracellular (3HADPACte)
   3-Hydroxy-Adipate [cytoplasm] => 3-Hydroxy-Adipate [extracellular]
   Evidence: PMID 2739576
   Note: no evidence found for such reaction, but detected in blood and urine (HMDB00345)

1459. Transport of 3-Hydroxy-Sebacic Acid, Extracellular (3OHSEBACte)
   3-Hydroxy-Sebacic Acid [cytoplasm] => 3-Hydroxy-Sebacic Acid [extracellular]
   Evidence: PMID 8295400, 14708889, 1444166
   Note: no evidence found for such reaction, but detected in blood and urine (HMDB00350)

1460. Transport of 3-Hydoxy-Suberic Acid, Extracellular (3OHSUBACte)
   3-Hydoxy-Suberic Acid [cytoplasm] => 3-Hydoxy-Suberic Acid [extracellular]
   Evidence: PMID 2001377
   Note: no evidence found for such reaction, but detected in blood and urine (HMDB00325)

1461. Transport of 14, 15-DIHETE, Diffusion (CE7172UPKt)
   14,15-Dihete [extracellular] => 14,15-Dihete [cytoplasm]
   Evidence: PMID 17494091, 17164132, 8593700

1462. Transport of 1-Palmitoylglycerophosphoinositol (PAILPALM_HSSECt)
   1-Palmitoylglycerophosphoinositol [cytoplasm] => 1-Palmitoylglycerophosphoinositol [extracellular]
   Evidence: PMID 8145081
   Note: The data also clearly demonstrate that the efficiency of Fe and Zn transfer across the epithelial barrier can be decreased by lesser phosphorylated derivatives of IPo- This effect is largely dependent on the degree of phosphorylation of inositol. Finally, the results raise the possibility that intestinal cells may take up inositol phosphate-metal complexes that require cellular metabolism before the micronutrients can be transferred across the basolateral surface to complete the process of absorption.

1463. Transport of 1-Arachidonoylglycerophosphoinositol (PAILR_HSSECt)
   1-Arachidonoylglycerophosphoinositol [cytoplasm] => 1-Arachidonoylglycerophosphoinositol [extracellular]
   Evidence: PMID 8145081
   Note: The data also clearly demonstrate that the efficiency of Fe and Zn transfer across the epithelial barrier can be decreased by lesser phosphorylated derivatives of IPo- This effect is largely dependent on the degree of phosphorylation of inositol. Finally, the results raise the possibility that intestinal cells may take up inositol phosphate-metal complexes that require cellular metabolism before the micronutrients can be transferred across the basolateral surface to complete the process of absorption.

1464. Transport of 1-Docosahexenoylglycerophosphocholine (Delta 4, 7, 10, 13, 16, 19), Sn1-Lpc (22:6) (PCHLN225_HSABCt), EC 3.6.3.44, 3.6.3.1
   H2O [cytoplasm] + ATP [cytoplasm] + 1-Docosahexenoylglycerophosphocholine (Delta 4, 7, 10, 13, 16, 19), Sn1-Lpc (22:6) [cytoplasm] => H+ [cytoplasm] + ADP [cytoplasm] + Orthophosphate [cytoplasm] + 1-Docosahexenoylglycerophosphocholine (Delta 4, 7, 10, 13, 16, 19), Sn1-Lpc (22:6) [extracellular]
   Genes: ABCB4 or ABCA1 or ATP8B1 or ATP8B2 or ATP10A
   Evidence: PMID 9070263, 11355874, 25947375

1465. Transport of 2-Linoleoylglycerophosphocholine (PCHOL2LINL_HSABCt), EC 3.6.3.44, 3.6.3.1
   H2O [cytoplasm] + ATP [cytoplasm] + 2-Linoleoylglycerophosphocholine [cytoplasm] => H+ [cytoplasm] + ADP [cytoplasm] + Orthophosphate [cytoplasm] + 2-Linoleoylglycerophosphocholine [extracellular]
   Genes: ABCB4 or ABCA1 or ATP8B1 or ATP8B2 or ATP10A
   Evidence: PMID 9070263, 11355874, 25947375

1466. Transport of 2-Oleoylglycerophosphocholine (PCHOL2OLE_HSABCt), EC 3.6.3.44, 3.6.3.1
   H2O [cytoplasm] + ATP [cytoplasm] + 2-Oleoylglycerophosphocholine [cytoplasm] => H+ [cytoplasm] + ADP [cytoplasm] + Orthophosphate [cytoplasm] + 2-Oleoylglycerophosphocholine [extracellular]
   Genes: ABCB4 or ABCA1 or ATP8B1 or ATP8B2 or ATP10A
   Evidence: PMID 9070263, 11355874, 25947375

1467. Transport of 2-Stearoylglycerophosphocholine (PCHOL2STE_HSABCt), EC 3.6.3.44, 3.6.3.1
   H2O [cytoplasm] + ATP [cytoplasm] + 2-Stearoylglycerophosphocholine [cytoplasm] => H+ [cytoplasm] + ADP [cytoplasm] + Orthophosphate [cytoplasm] + 2-Stearoylglycerophosphocholine [extracellular]
   Genes: ABCB4 or ABCA1 or ATP8B1 or ATP8B2 or ATP10A
   Evidence: PMID 9070263, 11355874, 25947375

1468. Transport of 1-Arachidonoyl-Glycero-3-Phosphocholine (PCHOLAR_HSABCt), EC 3.6.3.44, 3.6.3.1
   H2O [cytoplasm] + ATP [cytoplasm] + 1-Arachidonoyl-Glycero-3-Phosphocholine [cytoplasm] => H+ [cytoplasm] + ADP [cytoplasm] + Orthophosphate [cytoplasm] + 1-Arachidonoyl-Glycero-3-Phosphocholine [extracellular]
   Genes: ABCB4 or ABCA1 or ATP8B1 or ATP8B2 or ATP10A
   Evidence: PMID 9070263, 11355874, 25947375

1469. Transport of 1-Docosahexaenoylglycerophosphocholine (PCHOLDOC_HSABCt), EC 3.6.3.44, 3.6.3.1
   H2O [cytoplasm] + ATP [cytoplasm] + 1-Docosahexaenoylglycerophosphocholine [cytoplasm] => H+ [cytoplasm] + ADP [cytoplasm] + Orthophosphate [cytoplasm] + 1-Docosahexaenoylglycerophosphocholine [extracellular]
   Genes: ABCB4 or ABCA1 or ATP8B1 or ATP8B2 or ATP10A
   Evidence: PMID 9070263, 11355874, 25947375

1470. Transport of 1-Eicosadienoylglycerophosphocholine (Delta 11, 14) (PCHOLEIC_HSABCt), EC 3.6.3.44, 3.6.3.1
   H2O [cytoplasm] + ATP [cytoplasm] + 1-Eicosadienoylglycerophosphocholine (Delta 11,14) [cytoplasm] => H+ [cytoplasm] + ADP [cytoplasm] + Orthophosphate [cytoplasm] + 1-Eicosadienoylglycerophosphocholine (Delta 11,14) [extracellular]
   Genes: ABCB4 or ABCA1 or ATP8B1 or ATP8B2 or ATP10A
   Evidence: PMID 9070263, 11355874, 25947375

1471. Transport of 1-Eicosatrienoylglycerophosphocholine (Delta 11, 14, 17) (PCHOLET_HSABCt), EC 3.6.3.44, 3.6.3.1
   H2O [cytoplasm] + ATP [cytoplasm] + 1-Eicosatrienoylglycerophosphocholine (Delta 11, 14, 17) [cytoplasm] => H+ [cytoplasm] + ADP [cytoplasm] + Orthophosphate [cytoplasm] + 1-Eicosatrienoylglycerophosphocholine (Delta 11, 14, 17) [extracellular]
   Genes: ABCB4 or ABCA1 or ATP8B1 or ATP8B2 or ATP10A
   Evidence: PMID 9070263, 11355874, 25947375

1472. Transport of 1-Heptadecanoylglycerophosphocholine (PCHOLHEP_HSABCt), EC 3.6.3.44, 3.6.3.1
   H2O [cytoplasm] + ATP [cytoplasm] + 1-Heptadecanoylglycerophosphocholine [cytoplasm] => H+ [cytoplasm] + ADP [cytoplasm] + Orthophosphate [cytoplasm] + 1-Heptadecanoylglycerophosphocholine [extracellular]
   Genes: ABCB4 or ABCA1 or ATP8B1 or ATP8B2 or ATP10A
   Evidence: PMID 9070263, 11355874, 25947375

1473. Transport of 1-Linoleoylglycerophosphocholine (Delta 9, 12) (PCHOLLINL_HSABCt), EC 3.6.3.44, 3.6.3.1
   H2O [cytoplasm] + ATP [cytoplasm] + 1-Linoleoylglycerophosphocholine (Delta 9,12) [cytoplasm] => H+ [cytoplasm] + ADP [cytoplasm] + Orthophosphate [cytoplasm] + 1-Linoleoylglycerophosphocholine (Delta 9,12) [extracellular]
   Genes: ABCB4 or ABCA1 or ATP8B1 or ATP8B2 or ATP10A
   Evidence: PMID 9070263, 11355874, 25947375

1474. Transport of 1-Myristoylglycerophosphocholine (PCHOLMYR_HsABCt), EC 3.6.3.44, 3.6.3.1
   H2O [cytoplasm] + ATP [cytoplasm] + 1-Myristoylglycerophosphocholine [cytoplasm] => H+ [cytoplasm] + ADP [cytoplasm] + Orthophosphate [cytoplasm] + 1-Myristoylglycerophosphocholine [extracellular]
   Genes: ABCB4 or ABCA1 or ATP8B1 or ATP8B2 or ATP10A
   Evidence: PMID 9070263, 11355874, 25947375

1475. Transport of 1-Pentadecanoylglycerophosphocholine, Sn1-Lpc (15:0) (PCHOLN15_HSABCt), EC 3.6.3.44, 3.6.3.1
   H2O [cytoplasm] + ATP [cytoplasm] + 1-Pentadecanoylglycerophosphocholine, Sn1-Lpc (15:0) [cytoplasm] => H+ [cytoplasm] + ADP [cytoplasm] + Orthophosphate [cytoplasm] + 1-Pentadecanoylglycerophosphocholine, Sn1-Lpc (15:0) [extracellular]
   Genes: ABCB4 or ABCA1 or ATP8B1 or ATP8B2 or ATP10A
   Evidence: PMID 9070263, 11355874, 25947375

1476. Transport of 1-Octadeca-Trienoylglycerophosphocholine, Sn1-Lpc (18:3, Delta 9, 12, 15) (PCHOLN183_HSABCt), EC 3.6.3.44, 3.6.3.1
   H2O [cytoplasm] + ATP [cytoplasm] + 1-Octadeca-Trienoylglycerophosphocholine, Sn1-Lpc (18:3, Delta 9, 12, 15) [cytoplasm] => H+ [cytoplasm] + ADP [cytoplasm] + Orthophosphate [cytoplasm] + 1-Octadeca-Trienoylglycerophosphocholine, Sn1-Lpc (18:3, Delta 9, 12, 15) [extracellular]
   Genes: ABCB4 or ABCA1 or ATP8B1 or ATP8B2 or ATP10A
   Evidence: PMID 9070263, 11355874, 25947375

1477. Transport of 1-Octadeca-Trienoylglycerophosphocholine, Sn1-Lpc (18:3, Delta 6, 9, 12) (PCHOLN1836_HSABCt), EC 3.6.3.44, 3.6.3.1
   H2O [cytoplasm] + ATP [cytoplasm] + 1-Octadeca-Trienoylglycerophosphocholine, Sn1-Lpc (18:3, Delta 6, 9, 12) [cytoplasm] => H+ [cytoplasm] + ADP [cytoplasm] + Orthophosphate [cytoplasm] + 1-Octadeca-Trienoylglycerophosphocholine, Sn1-Lpc (18:3, Delta 6, 9, 12) [extracellular]
   Genes: ABCB4 or ABCA1 or ATP8B1 or ATP8B2 or ATP10A
   Evidence: PMID 9070263, 11355874, 25947375

1478. Transport of 1-NoNADecanoylglycerophosphocholine, Sn1-Lpc (19:0) (PCHOLN19_HSABCt), EC 3.6.3.44, 3.6.3.1
   H2O [cytoplasm] + ATP [cytoplasm] + 1-Nonadecanoylglycerophosphocholine, Sn1-Lpc (19:0) [cytoplasm] => H+ [cytoplasm] + ADP [cytoplasm] + Orthophosphate [cytoplasm] + 1-Nonadecanoylglycerophosphocholine, Sn1-Lpc (19:0) [extracellular]
   Genes: ABCB4 or ABCA1 or ATP8B1 or ATP8B2 or ATP10A
   Evidence: PMID 9070263, 11355874, 25947375

1479. Transport of 1-Eicosenoylglycerophosphocholine (Delta 11) , Sn1-Lpc (20:1) (PCHOLN201_HSABCt), EC 3.6.3.44, 3.6.3.1
   H2O [cytoplasm] + ATP [cytoplasm] + 1-Eicosenoylglycerophosphocholine (Delta 11) ,Sn1-Lpc (20:1) [cytoplasm] => H+ [cytoplasm] + ADP [cytoplasm] + Orthophosphate [cytoplasm] + 1-Eicosenoylglycerophosphocholine (Delta 11) ,Sn1-Lpc (20:1) [extracellular]
   Genes: ABCB4 or ABCA1 or ATP8B1 or ATP8B2 or ATP10A
   Evidence: PMID 9070263, 11355874, 25947375

1480. Transport of 1-Dihomo-Linolenoylglycerophosphocholine (20:3, Delta 8, 11, 14), Lysopc A C20:3 (PCHOLN203_HSABCt), EC 3.6.3.44, 3.6.3.1
   H2O [cytoplasm] + ATP [cytoplasm] + 1-Dihomo-Linolenoylglycerophosphocholine (20:3, Delta 8, 11, 14), Lysopc A C20:3 [cytoplasm] => H+ [cytoplasm] + ADP [cytoplasm] + Orthophosphate [cytoplasm] + 1-Dihomo-Linolenoylglycerophosphocholine (20:3, Delta 8, 11, 14), Lysopc A C20:3 [extracellular]
   Genes: ABCB4 or ABCA1 or ATP8B1 or ATP8B2 or ATP10A
   Evidence: PMID 9070263, 11355874, 25947375

1481. Transport of 1-Eicosatetraenoylglycerophosphocholine (Delta 8, 11, 14, 17), Sn1-Lpc (20:4) (PCHOLN204_HSABCt), EC 3.6.3.44, 3.6.3.1
   H2O [cytoplasm] + ATP [cytoplasm] + 1-Eicosatetraenoylglycerophosphocholine (Delta 8, 11, 14, 17), Sn1-Lpc (20:4) [cytoplasm] => H+ [cytoplasm] + ADP [cytoplasm] + Orthophosphate [cytoplasm] + 1-Eicosatetraenoylglycerophosphocholine (Delta 8, 11, 14, 17), Sn1-Lpc (20:4) [extracellular]
   Genes: ABCB4 or ABCA1 or ATP8B1 or ATP8B2 or ATP10A
   Evidence: PMID 9070263, 11355874, 25947375

1482. Transport of 1-Eicosapentenoylglycerophosphocholine (Delta 5, 8, 11, 14, 17), Sn1-Lpc (20:5) (PCHOLN205_HSABCt), EC 3.6.3.44, 3.6.3.1
   H2O [cytoplasm] + ATP [cytoplasm] + 1-Eicosapentenoylglycerophosphocholine (Delta 5, 8, 11, 14, 17), Sn1-Lpc (20:5) [cytoplasm] => H+ [cytoplasm] + ADP [cytoplasm] + Orthophosphate [cytoplasm] + 1-Eicosapentenoylglycerophosphocholine (Delta 5, 8, 11, 14, 17), Sn1-Lpc (20:5) [extracellular]
   Genes: ABCB4 or ABCA1 or ATP8B1 or ATP8B2 or ATP10A
   Evidence: PMID 9070263, 11355874, 25947375

1483. Transport of 1-Docosatetraenoylglycerophosphocholine (Delta 7, 10, 13, 16), Sn1-Lpc (22:4) (PCHOLN224_HSABCt), EC 3.6.3.44, 3.6.3.1
   H2O [cytoplasm] + ATP [cytoplasm] + 1-Docosatetraenoylglycerophosphocholine (Delta 7, 10, 13, 16), Sn1-Lpc (22:4) [cytoplasm] => H+ [cytoplasm] + ADP [cytoplasm] + Orthophosphate [cytoplasm] + 1-Docosatetraenoylglycerophosphocholine (Delta 7, 10, 13, 16), Sn1-Lpc (22:4) [extracellular]
   Genes: ABCB4 or ABCA1 or ATP8B1 or ATP8B2 or ATP10A
   Evidence: PMID 9070263, 11355874, 25947375

1484. Transport of 1-Docosapentenoylglycerophosphocholine (Delta 7, 10, 13, 16, 19), Sn1-Lpc (22:5)-W3 (PCHOLN225_HSABCt), EC 3.6.3.44, 3.6.3.1
   H2O [cytoplasm] + ATP [cytoplasm] + 1-Docosapentenoylglycerophosphocholine (Delta 7, 10, 13, 16, 19), Sn1-Lpc (22:5)-W3 [cytoplasm] => H+ [cytoplasm] + ADP [cytoplasm] + Orthophosphate [cytoplasm] + 1-Docosapentenoylglycerophosphocholine (Delta 7, 10, 13, 16, 19), Sn1-Lpc (22:5)-W3 [extracellular]
   Genes: ABCB4 or ABCA1 or ATP8B1 or ATP8B2 or ATP10A
   Evidence: PMID 9070263, 11355874, 25947375

1485. Transport of 1-Docosapentenoylglycerophosphocholine (Delta 4, 7, 10, 13, 16), Sn1-Lpc (22:5)-W6 (PCHOLN2254_HSABCt), EC 3.6.3.44, 3.6.3.1
   H2O [cytoplasm] + ATP [cytoplasm] + 1-Docosapentenoylglycerophosphocholine (Delta 4, 7, 10, 13, 16), Sn1-Lpc (22:5)-W6 [cytoplasm] => H+ [cytoplasm] + ADP [cytoplasm] + Orthophosphate [cytoplasm] + 1-Docosapentenoylglycerophosphocholine (Delta 4, 7, 10, 13, 16), Sn1-Lpc (22:5)-W6 [extracellular]
   Genes: ABCB4 or ABCA1 or ATP8B1 or ATP8B2 or ATP10A
   Evidence: PMID 9070263, 11355874, 25947375

1486. Transport of 1-Lignocericylglycerophosphocholine (24:0), Lysopc A C24 (PCHOLN264_HSABCt), EC 3.6.3.44, 3.6.3.1
   H2O [cytoplasm] + ATP [cytoplasm] + 1-Lignocericylglycerophosphocholine (24:0), Lysopc A C24 [cytoplasm] => H+ [cytoplasm] + ADP [cytoplasm] + Orthophosphate [cytoplasm] + 1-Lignocericylglycerophosphocholine (24:0), Lysopc A C24 [extracellular]
   Genes: ABCB4 or ABCA1 or ATP8B1 or ATP8B2 or ATP10A
   Evidence: PMID 9070263, 11355874, 25947375

1487. Transport of 1-Oleoylglycerophosphocholine (Delta 9) (PCHOLOLE_HSABCt), EC 3.6.3.44, 3.6.3.1
   H2O [cytoplasm] + ATP [cytoplasm] + 1-Oleoylglycerophosphocholine (Delta 9) [cytoplasm] => H+ [cytoplasm] + ADP [cytoplasm] + Orthophosphate [cytoplasm] + 1-Oleoylglycerophosphocholine (Delta 9) [extracellular]
   Genes: ABCB4 or ABCA1 or ATP8B1 or ATP8B2 or ATP10A
   Evidence: PMID 9070263, 11355874, 25947375

1488. Transport of 1-Palmitoleoylglycerophosphocholine (Delta 9) (PCHOLPALME-HSABCt), EC 3.6.3.44, 3.6.3.1
   H2O [cytoplasm] + ATP [cytoplasm] + 1-Palmitoleoylglycerophosphocholine (Delta 9) [cytoplasm] => H+ [cytoplasm] + ADP [cytoplasm] + Orthophosphate [cytoplasm] + 1-Palmitoleoylglycerophosphocholine (Delta 9) [extracellular]
   Genes: ABCB4 or ABCA1 or ATP8B1 or ATP8B2 or ATP10A
   Evidence: PMID 9070263, 11355874, 25947375

1489. Transport of 1-Stearoylglycerophosphocholine (PCHOLSTE_HSABCt), EC 3.6.3.44, 3.6.3.1
   H2O [cytoplasm] + ATP [cytoplasm] + 1-Stearoylglycerophosphocholine [cytoplasm] => H+ [cytoplasm] + ADP [cytoplasm] + Orthophosphate [cytoplasm] + 1-Stearoylglycerophosphocholine [extracellular]
   Genes: ABCB4 or ABCA1 or ATP8B1 or ATP8B2 or ATP10A
   Evidence: PMID 9070263, 11355874, 25947375

1490. Transport of 1-Didecanoylglycerophosphoethanolamine (C12:0 Pe) (PE12_HSABCt), EC 3.6.3.1
   H2O [cytoplasm] + ATP [cytoplasm] + 1-Didecanoylglycerophosphoethanolamine (C12:0 Pe) [cytoplasm] => H+ [cytoplasm] + ADP [cytoplasm] + Orthophosphate [cytoplasm] + 1-Didecanoylglycerophosphoethanolamine (C12:0 Pe) [extracellular]
   Genes: ATP11A or ATP11C
   Evidence: PMID 25947375

1491. Transport of 1-Tridecanoylglycerophosphoethanolamine (C13:0 Pe) (Pe13_HSABCt), EC 3.6.3.1
   H2O [cytoplasm] + ATP [cytoplasm] + 1-Tridecanoylglycerophosphoethanolamine (C13:0 Pe) [cytoplasm] => H+ [cytoplasm] + ADP [cytoplasm] + Orthophosphate [cytoplasm] + 1-Tridecanoylglycerophosphoethanolamine (C13:0 Pe) [extracellular]
   Genes: ATP11A or ATP11C
   Evidence: PMID 25947375

1492. Transport of 1-Myristoylglycerophosphoethanolamine (C14:0 Pe) (PE14_HSABCt), EC 3.6.3.1
   H2O [cytoplasm] + ATP [cytoplasm] + 1-Myristoylglycerophosphoethanolamine (C14:0 Pe) [cytoplasm] => H+ [cytoplasm] + ADP [cytoplasm] + Orthophosphate [cytoplasm] + 1-Myristoylglycerophosphoethanolamine (C14:0 Pe) [extracellular]
   Genes: ATP11A or ATP11C
   Evidence: PMID 25947375

1493. Transport of 1-Pentadecanoylglycerophosphoethanolamine (C15:0 Pe) (PE15_HSABCt), EC 3.6.3.1
   H2O [cytoplasm] + ATP [cytoplasm] + 1-Pentadecanoylglycerophosphoethanolamine (C15:0 Pe) [cytoplasm] => H+ [cytoplasm] + ADP [cytoplasm] + Orthophosphate [cytoplasm] + 1-Pentadecanoylglycerophosphoethanolamine (C15:0 Pe) [extracellular]
   Genes: ATP11A or ATP11C
   Evidence: PMID 25947375

1494. Transport of 1-Hexadecenoylglycerophosphoethanolamine (C16:1 Pe, Delta 9) (PE161_HSABCt), EC 3.6.3.1
   H2O [cytoplasm] + ATP [cytoplasm] + 1-Hexadecenoylglycerophosphoethanolamine (C16:1 Pe, Delta 9) [cytoplasm] => H+ [cytoplasm] + ADP [cytoplasm] + Orthophosphate [cytoplasm] + 1-Hexadecenoylglycerophosphoethanolamine (C16:1 Pe, Delta 9) [extracellular]
   Genes: ATP11A or ATP11C
   Evidence: PMID 25947375

1495. Transport of 1-Heptadecanoylglycerophosphoethanolamine (C17:0 Pe) (PE17_HSABCt), EC 3.6.3.1
   H2O [cytoplasm] + ATP [cytoplasm] + 1-Heptadecanoylglycerophosphoethanolamine (C17:0 Pe) [cytoplasm] => H+ [cytoplasm] + ADP [cytoplasm] + Orthophosphate [cytoplasm] + 1-Heptadecanoylglycerophosphoethanolamine (C17:0 Pe) [extracellular]
   Genes: ATP11A or ATP11C
   Evidence: PMID 25947375

1496. 1-Eicosatrienoylglycerophosphoethanolamine (Delta 11, 14, 17), Lpe (20:3) (PE203_HSABCt), EC 3.6.3.1
   H2O [cytoplasm] + ATP [cytoplasm] + 1-Eicosatrienoylglycerophosphoethanolamine (Delta 11, 14, 17), Lpe (20:3) [cytoplasm] => H+ [cytoplasm] + ADP [cytoplasm] + Orthophosphate [cytoplasm] + 1-Eicosatrienoylglycerophosphoethanolamine (Delta 11, 14, 17), Lpe (20:3) [extracellular]
   Genes: ATP11A or ATP11C
   Evidence: PMID 25947375

1497. Transport of 1-Docosahexenoylglyceroethanolamine (Delta 4, 7, 10, 13, 16, 19), Lpe (22:6) (PE226_HSABCt), EC 3.6.3.1
   H2O [cytoplasm] + ATP [cytoplasm] + 1-Docosahexenoylglyceroethanolamine (Delta 4, 7, 10, 13, 16, 19), Lpe (22:6) [cytoplasm] => H+ [cytoplasm] + ADP [cytoplasm] + Orthophosphate [cytoplasm] + 1-Docosahexenoylglyceroethanolamine (Delta 4, 7, 10, 13, 16, 19), Lpe (22:6) [extracellular]
   Genes: ATP11A or ATP11C
   Evidence: PMID 25947375

1498. Transport of 2-Linoleoylglycerophosphoethanolamine (PE2LINL_HSABCt), EC 3.6.3.1
   H2O [cytoplasm] + ATP [cytoplasm] + 2-Linoleoylglycerophosphoethanolamine [cytoplasm] => H+ [cytoplasm] + ADP [cytoplasm] + Orthophosphate [cytoplasm] + 2-Linoleoylglycerophosphoethanolamine [extracellular]
   Genes: ATP11A or ATP11C
   Evidence: PMID 25947375

1499. Transport of 1-Arachidonoyl-Sn-Glycero-3-Phosphoethanolamine (PEAR_HSABCt), EC 3.6.3.1
   H2O [cytoplasm] + ATP [cytoplasm] + 1-Arachidonoyl-Sn-Glycero-3-Phosphoethanolamine [cytoplasm] => H+ [cytoplasm] + ADP [cytoplasm] + Orthophosphate [cytoplasm] + 1-Arachidonoyl-Sn-Glycero-3-Phosphoethanolamine [extracellular]
   Genes: ATP11A or ATP11C
   Evidence: PMID 25947375

1500. Transport of 1-Dihomo-Linolenoylglycerophosphoethanolamine (20:3, Delta 8, 11, 14) (PEDH203_HSABCt), EC 3.6.3.1
   H2O [cytoplasm] + ATP [cytoplasm] + 1-Dihomo-Linolenoylglycerophosphoethanolamine (20:3, Delta 8, 11, 14) [cytoplasm] => H+ [cytoplasm] + ADP [cytoplasm] + Orthophosphate [cytoplasm] + 1-Dihomo-Linolenoylglycerophosphoethanolamine (20:3, Delta 8, 11, 14) [extracellular]
   Genes: ATP11A or ATP11C
   Evidence: PMID 25947375

1501. Transport of 1-Linoleoylglycerophosphoethanolamine (Delta 9, 12) (PELINL_HSABCt), EC 3.6.3.1
   H2O [cytoplasm] + ATP [cytoplasm] + 1-Linoleoylglycerophosphoethanolamine (Delta 9,12) [cytoplasm] => H+ [cytoplasm] + ADP [cytoplasm] + Orthophosphate [cytoplasm] + 1-Linoleoylglycerophosphoethanolamine (Delta 9,12) [extracellular]
   Genes: ATP11A or ATP11C
   Evidence: PMID 25947375

1502. Transport of 1-Palmitoylglycerophosphoethanolamine (PELPALM_HSABCt), EC 3.6.3.1
   H2O [cytoplasm] + ATP [cytoplasm] + 1-Palmitoylglycerophosphoethanolamine [cytoplasm] => H+ [cytoplasm] + ADP [cytoplasm] + Orthophosphate [cytoplasm] + 1-Palmitoylglycerophosphoethanolamine [extracellular]
   Genes: ATP11A or ATP11C
   Evidence: PMID 25947375

1503. Transport of 1-Oleoylglycerophosphoethanolamine (Delta 9) (PEOLE_HSABCt), EC 3.6.3.1
   H2O [cytoplasm] + ATP [cytoplasm] + 1-Oleoylglycerophosphoethanolamine (Delta 9) [cytoplasm] => H+ [cytoplasm] + ADP [cytoplasm] + Orthophosphate [cytoplasm] + 1-Oleoylglycerophosphoethanolamine (Delta 9) [extracellular]
   Genes: ATP11A or ATP11C
   Evidence: PMID 25947375

1504. Transport of 1-Palmitoylglycerophosphocholine (PEPALM_HSASBCt), EC 3.6.3.44, 3.6.3.1
   H2O [cytoplasm] + ATP [cytoplasm] + 1-Palmitoylglycerophosphocholine [cytoplasm] => H+ [cytoplasm] + ADP [cytoplasm] + Orthophosphate [cytoplasm] + 1-Palmitoylglycerophosphocholine [extracellular]
   Genes: ABCB4 or ABCA1 or ATP8B1 or ATP8B2 or ATP10A
   Evidence: PMID 9070263, 11355874, 25947375

1505. Transport of Sphingomyelin (D18:0/24:1) (SPHMYLN180241_hs_SECt)
   Sm (D18:0/24:1), Sphingomyelin [cytoplasm] => Sm (D18:0/24:1), Sphingomyelin [extracellular]
   Note: When situated in a membrane, sphingolipids first of all can diffuse as monomers in four directions. If we do not take into account the motions of the entire molecule that do not result in transport, like the rotation around their longitudinal axis and the wobble (279), sphingolipids can diffuse laterally in the two-dimensional plane of the membrane

1506. Transport of Sphingomyelin (D18:1/14:0) (SPHMYLN18114_hs_SECt)
   Sm (D18:1/14:0), Sphingomyelin [cytoplasm] => Sm (D18:1/14:0), Sphingomyelin [extracellular]
   Note: When situated in a membrane, sphingolipids first of all can diffuse as monomers in four directions. If we do not take into account the motions of the entire molecule that do not result in transport, like the rotation around their longitudinal axis and the wobble (279), sphingolipids can diffuse laterally in the two-dimensional plane of the membrane

1507. Transport of Sphingomyelin (D18:1/15:0) (SPHMYLN18115_hs_SECt)
   Sm (D18:1/15:0), Sphingomyelin [cytoplasm] => Sm (D18:1/15:0), Sphingomyelin [extracellular]
   Note: When situated in a membrane, sphingolipids first of all can diffuse as monomers in four directions. If we do not take into account the motions of the entire molecule that do not result in transport, like the rotation around their longitudinal axis and the wobble (279), sphingolipids can diffuse laterally in the two-dimensional plane of the membrane

1508. Transport of Sphingomyelin (D18:1/16:0) (SPHMYLN18116_hs_SECt)
   Sm (D18:1/16:0), Sphingomyelin [cytoplasm] => Sm (D18:1/16:0), Sphingomyelin [extracellular]
   Note: When situated in a membrane, sphingolipids first of all can diffuse as monomers in four directions. If we do not take into account the motions of the entire molecule that do not result in transport, like the rotation around their longitudinal axis and the wobble (279), sphingolipids can diffuse laterally in the two-dimensional plane of the membrane

1509. Transport of Sphingomyelin (D18:1/16:1) (SPHMYLN181161_hs_SECt)
   Sm (D18:1/16:1), Sphingomyelin [cytoplasm] => Sm (D18:1/16:1), Sphingomyelin [extracellular]
   Note: When situated in a membrane, sphingolipids first of all can diffuse as monomers in four directions. If we do not take into account the motions of the entire molecule that do not result in transport, like the rotation around their longitudinal axis and the wobble (279), sphingolipids can diffuse laterally in the two-dimensional plane of the membrane

1510. Transport of Sphingomyelin (D18:1/17:0) (SPHMYLN18117_hs_SECt)
   Sm (D18:1/17:0), Sphingomyelin [cytoplasm] => Sm (D18:1/17:0), Sphingomyelin [extracellular]
   Note: When situated in a membrane, sphingolipids first of all can diffuse as monomers in four directions. If we do not take into account the motions of the entire molecule that do not result in transport, like the rotation around their longitudinal axis and the wobble (279), sphingolipids can diffuse laterally in the two-dimensional plane of the membrane

1511. Transport of Sphingomyelin (D18:1/18:0) (SPHMYLN18118_hs_SECt)
   Sm (D18:1/18:0), Sphingomyelin [cytoplasm] => Sm (D18:1/18:0), Sphingomyelin [extracellular]
   Note: When situated in a membrane, sphingolipids first of all can diffuse as monomers in four directions. If we do not take into account the motions of the entire molecule that do not result in transport, like the rotation around their longitudinal axis and the wobble (279), sphingolipids can diffuse laterally in the two-dimensional plane of the membrane

1512. Transport of Sphingomyelin (D18:1/18:1) (SPHMYLN181181_hs_SECt)
   Sm (D18:1/18:1), Sphingomyelin [cytoplasm] => Sm (D18:1/18:1), Sphingomyelin [extracellular]
   Note: When situated in a membrane, sphingolipids first of all can diffuse as monomers in four directions. If we do not take into account the motions of the entire molecule that do not result in transport, like the rotation around their longitudinal axis and the wobble (279), sphingolipids can diffuse laterally in the two-dimensional plane of the membrane

1513. Transport of Sphingomyelin (D18:1/20:0) (SPHMYLN18120_hs_SECt)
   Sm (D18:1/20:0), Sphingomyelin [cytoplasm] => Sm (D18:1/20:0), Sphingomyelin [extracellular]
   Note: When situated in a membrane, sphingolipids first of all can diffuse as monomers in four directions. If we do not take into account the motions of the entire molecule that do not result in transport, like the rotation around their longitudinal axis and the wobble (279), sphingolipids can diffuse laterally in the two-dimensional plane of the membrane

1514. Transport of Sphingomyelin (D18:1/20:1) (SPHMYLN181201_hs_SECt)
   Sm (D18:1/20:1), Sphingomyelin [cytoplasm] => Sm (D18:1/20:1), Sphingomyelin [extracellular]
   Note: When situated in a membrane, sphingolipids first of all can diffuse as monomers in four directions. If we do not take into account the motions of the entire molecule that do not result in transport, like the rotation around their longitudinal axis and the wobble (279), sphingolipids can diffuse laterally in the two-dimensional plane of the membrane

1515. Transport of Sphingomyelin (D18:1/21:0) (SPHMYLN18121_hs_SECt)
   Sm (D18:1/21:0), Sphingomyelin [cytoplasm] => Sm (D18:1/21:0), Sphingomyelin [extracellular]
   Note: When situated in a membrane, sphingolipids first of all can diffuse as monomers in four directions. If we do not take into account the motions of the entire molecule that do not result in transport, like the rotation around their longitudinal axis and the wobble (279), sphingolipids can diffuse laterally in the two-dimensional plane of the membrane

1516. Transport of Sphingomyelin (D18:1/22:0) (SPHMYLN18122_hs_SECt)
   Sm (D18:1/22:0), Sphingomyelin [cytoplasm] => Sm (D18:1/22:0), Sphingomyelin [extracellular]
   Note: When situated in a membrane, sphingolipids first of all can diffuse as monomers in four directions. If we do not take into account the motions of the entire molecule that do not result in transport, like the rotation around their longitudinal axis and the wobble (279), sphingolipids can diffuse laterally in the two-dimensional plane of the membrane

1517. Transport of Sphingomyelin (D18:1/22:1) (SPHMYLN181221_hs_SECt)
   Sm (D18:1/22:1), Sphingomyelin [cytoplasm] => Sm (D18:1/22:1), Sphingomyelin [extracellular]
   Note: When situated in a membrane, sphingolipids first of all can diffuse as monomers in four directions. If we do not take into account the motions of the entire molecule that do not result in transport, like the rotation around their longitudinal axis and the wobble (279), sphingolipids can diffuse laterally in the two-dimensional plane of the membrane

1518. Transport of Sphingomyelin (D18:1/23:0) (SPHMYLN18123_hs_SECt)
   Sm (D18:1/23:0), Sphingomyelin [cytoplasm] => Sm (D18:1/23:0), Sphingomyelin [extracellular]
   Note: When situated in a membrane, sphingolipids first of all can diffuse as monomers in four directions. If we do not take into account the motions of the entire molecule that do not result in transport, like the rotation around their longitudinal axis and the wobble (279), sphingolipids can diffuse laterally in the two-dimensional plane of the membrane

1519. Transport of Sphingomyelin (D18:0/24:0) (SPHMYLN1824_hs_SECt)
   Sm (D18:0/24:0), Sphingomyelin [cytoplasm] => Sm (D18:0/24:0), Sphingomyelin [extracellular]
   Note: When situated in a membrane, sphingolipids first of all can diffuse as monomers in four directions. If we do not take into account the motions of the entire molecule that do not result in transport, like the rotation around their longitudinal axis and the wobble (279), sphingolipids can diffuse laterally in the two-dimensional plane of the membrane

1520. Transport of Sphingomyelin (D18:0/25:0) (SPHMYLN1825_hs_SECt)
   Sm (D18:0/25:0), Sphingomyelin [cytoplasm] => Sm (D18:0/25:0), Sphingomyelin [extracellular]
   Note: When situated in a membrane, sphingolipids first of all can diffuse as monomers in four directions. If we do not take into account the motions of the entire molecule that do not result in transport, like the rotation around their longitudinal axis and the wobble (279), sphingolipids can diffuse laterally in the two-dimensional plane of the membrane

1521. 3-Amino-Isobutyrate Transport, Proton Symport (3AIBt1)
   H+ [extracellular] + (S)-3-Aminoisobutyric Acid [extracellular] <=> H+ [cytoplasm] + (S)-3-Aminoisobutyric Acid [cytoplasm]
   Evidence: PMID 21501141, 15058382, 18195088
   Note: transport mechanism similar to 4-Aminobutyrate (GABA) is assumed.

1522. Transport of 7Z, 10Z-Hexadecadienoic Acid into Extracellular Space (THEXDDte)
   H2O [cytoplasm] + ATP [cytoplasm] + 7Z,10Z-Hexadecadienoic Acid [cytoplasm] => H+ [cytoplasm] + ADP [cytoplasm] + Orthophosphate [cytoplasm] + 7Z,10Z-Hexadecadienoic Acid [extracellular]
   Evidence: PMID 24653705, 9831619, 5555776, 23104810
   Note: ABC transport for very long chain fatty acids

1523. Transport of 7, 10, 13-Hexadecatrienoic Acid into Extracellular Space (HEXDTRte)
   H2O [cytoplasm] + ATP [cytoplasm] + (Z,Z,Z)-7,10,13-Hexadecatrienoic Acid [cytoplasm] => H+ [cytoplasm] + ADP [cytoplasm] + Orthophosphate [cytoplasm] + (Z,Z,Z)-7,10,13-Hexadecatrienoic Acid [extracellular]
   Evidence: PMID 24653705, 9831619, 5555776, 23104810
   Note: ABC transport for very long chain fatty acids

1524. Transport of Trans-Delta-2-Heptadecanoic Acid, Extracellular (HPDECEte)
   H2O [cytoplasm] + ATP [cytoplasm] + Trans-Delta-2-Heptadecanoic Acid [cytoplasm] => H+ [cytoplasm] + ADP [cytoplasm] + Orthophosphate [cytoplasm] + Trans-Delta-2-Heptadecanoic Acid [extracellular]
   Evidence: PMID 24653705, 9831619, 5555776, 23104810
   Note: ABC transport for very long chain fatty acids

1525. Transport of Trans, Cis, Cis-2, 11, 14-Eicosatrienoic Acid (EIC21114TRte)
   H2O [cytoplasm] + ATP [cytoplasm] + Trans,Cis,Cis-2,11,14-Eicosatrienoic Acid [cytoplasm] => H+ [cytoplasm] + ADP [cytoplasm] + Orthophosphate [cytoplasm] + Trans,Cis,Cis-2,11,14-Eicosatrienoic Acid [extracellular]
   Note: ABC transport for very long chain fatty acids

1526. Transport of 5, 8, 11, 14, 17-Eicosapentenoic Acid, Extracellular Space (5EIPENCte)
   H2O [cytoplasm] + ATP [cytoplasm] + 5,8,11,14,17-Eicosapentenoic Acid [cytoplasm] => H+ [cytoplasm] + ADP [cytoplasm] + Orthophosphate [cytoplasm] + 5,8,11,14,17-Eicosapentenoic Acid [extracellular]
   Evidence: PMID 24653705, 9831619, 5555776, 23104810
   Note: ABC transport for very long chain fatty acids

1527. Transport of Pregnenolone Sulfate, Extracellular (PRGNLONESte)
   H2O [cytoplasm] + ATP [cytoplasm] + Pregnenolone Sulfate [cytoplasm] => H+ [cytoplasm] + ADP [cytoplasm] + Orthophosphate [cytoplasm] + Pregnenolone Sulfate [extracellular]
   Genes: ABCB1
   Evidence: PMID 15290871
   Note: Our studies indicate that several sex-steroid hormones are substrates for P-gp-mediated transport and are also able to induce P-gp expression at both the protein and mRNA level in vitro. Stimulation of P-gp ATPase catalytic activity by steroid hormones was also observed, suggesting physical interactions and identifying a need for further investigations to understand the in vivo effects of endogenous and synthetic steroid hormones on the expression and function of P-gp.

1528. Transport by Glut-5 Transporter into Extracellular Space (GLCRt1)
   D-Glucarate [extracellular] <=> D-Glucarate [cytoplasm]
   Genes: SLC2A5
   Evidence: PMID 23084044
   Note: Radiolabeled Glucarate ([(99m)Tc]GLA) uptake is related to GLUT-5 transporter expression and transport.

1529. 2-Hydroxyphenylacetate Proton Symport, Cytosol (2HYOXPLCte), EC 3.6.3.44
   H+ [cytoplasm] + 2-Hydroxyphenylacetate [cytoplasm] <=> H+ [extracellular] + 2-Hydroxyphenylacetate [extracellular]
   Genes: SLC16A1
   Evidence: PMID 15686408

1530. N (8)-Acetylspermidinium Transport, Cytosol (N8ASPMDte)
   N(8)-Acetylspermidine [cytoplasm] <=> N(8)-Acetylspermidine [extracellular]
   Genes: SLC22A1
   Evidence: PMID 23851697
   Note: OCT1 also known as SLC22A1. Polymaine transporter are not well understood however it is believed that OCT1 is the transporter of spermidine.

1531. Facilitated Diffusion Through Uniport Oct1 into Extracellular Space (MHISTAte), EC 3.6.3.44
   N(Tele)-Methylhistaminium [cytoplasm] <=> N(Tele)-Methylhistaminium [extracellular]
   Genes: SLC22A3
   Evidence: PMID 12883891, 16648665
   Note: Uniport transport for histamine, also possibly used for methyl-histamine transport ("solute carrier family 22 (organic cation transporter), member 2 - Polyspecific organic cation transporters in the liver, kidney, intestine, and other organs are critical for elimination of many endogenous small organic cations as well as a wide array of drugs and environmental toxins. This gene is one of three similar cation transporter genes located in a cluster on chromosome 6. The encoded protein contains twelve putative transmembrane domains and is a plasma integral membrane protein. It is found primarily 

1532. Facilitated Diffusion Through Uniport Oct2 into Extracellular Space (CE4890te2)
   N-Methylsalsolinol [cytoplasm] <=> N-Methylsalsolinol [extracellular]
   Genes: SLC22A2
   Evidence: PMID 17460754
   Note: evidence for uptake in kidney and neuroblastoma cells by the OCT2 transporter (encoded by solute carrier (SLC) 22A2 gene)

1533. Transport by Pmat Transporter into Extracellular Space (CE4890te), EC 3.6.3.44
   H+ [cytoplasm] + N-Methylsalsolinol [cytoplasm] <=> H+ [extracellular] + N-Methylsalsolinol [extracellular]
   Genes: SLC29A4
   Evidence: PMID 26376205
   Note: evidence for uptake in vitro in kidney cells, probably through the PMAT transporter using proton gradient

1534. Transport by Monocarboxylate Transporter-2 into Extracellular Space (2OBUTt)
   H+ [extracellular] + 2-Oxobutanoate [extracellular] <=> H+ [cytoplasm] + 2-Oxobutanoate [cytoplasm]
   Genes: SLC16A7
   Evidence: PMID 9786900
   Note: Proton-coupled monocarboxylate transporter. Catalyzes the rapid transport across the plasma membrane of many monocarboxylates such as lactate, pyruvate, branched-chain oxo acids derived from leucine, valine and isoleucine, and the ketone bodies acetoacetate, beta-hydroxybutyrate and acetate.

1535. Transport by ABCg2 into Extracellular Space (PPP9ABCte), EC 3.6.3.44
   H2O [cytoplasm] + ATP [cytoplasm] + Protoporphyrin [cytoplasm] => H+ [cytoplasm] + ADP [cytoplasm] + Orthophosphate [cytoplasm] + Protoporphyrin [extracellular]
   Genes: ABCG2
   Evidence: PMID 20705604
   Note: ABCG2 strongly interacts with heme, hemin, PPIX, ZnPPIX, CoPPIX, and much less efficiently with pheophorbide a, but not with vitamin B12."

1536. Tyraminium Proton Symport, Cytosol (TYMte2), EC 3.6.3.44
   H+ [cytoplasm] + Tyramine [cytoplasm] <=> H+ [extracellular] + Tyramine [extracellular]
   Genes: SLC29A4
   Evidence: PMID 16099839
   Note: Also known as PMAT.